One subsystem of AGORA2 Bradyrhizobium yuanmingense CCBAU 25021, a genome-scale metabolic model of Bradyrhizobium yuanmingense CCBAU 25021, version 2.01: 18 reactions and 3 genes.

reaction | equation | compartment | EC | gene rule | PMID
Hydrolysis of L-alanyl-L-aspartate | L-alanyl-L-aspartate + H2O <=> L-alanine + L-aspartate | cytosol | 3.4.11.23 | IC68_RS20190 or IC68_RS06645 or IC68_RS03345 | -
Hydrolysis of L-alanyl-L-glutamine | L-alanyl-L-glutamine + H2O <=> L-alanine + L-glutamine | cytosol | 3.4.11.23 | IC68_RS20190 or IC68_RS06645 or IC68_RS03345 | -
Hydrolysis of L-alanyl-L-glutamate | L-alanyl-L-glutamate + H2O <=> L-alanine + L-glutamate | cytosol | 3.4.11.23 | IC68_RS20190 or IC68_RS06645 or IC68_RS03345 | -
Hydrolysis of L-alanylglycine | L-alanylglycine + H2O <=> L-alanine + Glycine | cytosol | 3.4.11.23 | IC68_RS20190 or IC68_RS06645 or IC68_RS03345 | -
Hydrolysis of L-alanyl-L-histidine | L-alanyl-L-histidine + H2O <=> L-alanine + L-histidine | cytosol | 3.4.11.23 | IC68_RS20190 or IC68_RS06645 or IC68_RS03345 | -
Hydrolysis of L-alanyl-L-leucine | L-alanyl-L-leucine + H2O <=> L-alanine + L-leucine | cytosol | 3.4.11.23 | IC68_RS20190 or IC68_RS06645 or IC68_RS03345 | -
Hydrolysis of L-alanyl-L-threonine | L-alanyl-L-threonine + H2O <=> L-alanine + L-threonine | cytosol | 3.4.11.23 | IC68_RS20190 or IC68_RS06645 or IC68_RS03345 | -
Hydrolysis of L-methionyl-L-alanine | H2O + L-methionyl-L-alanine <=> L-alanine + L-methionine | cytosol | 3.4.11.23 | IC68_RS20190 or IC68_RS06645 or IC68_RS03345 | -
Hydrolysis of Glycyl-L-methionine | Glycyl-L-methionine + H2O <=> Glycine + L-methionine | cytosol | 3.4.11.23 | IC68_RS20190 or IC68_RS06645 or IC68_RS03345 | -
Hydrolysis of Glycyl-L-asparagine | Glycyl-L-asparagine + H2O <=> L-asparagine + Glycine | cytosol | 3.4.11.23 | IC68_RS20190 or IC68_RS06645 or IC68_RS03345 | -
Hydrolysis of Glycyl-L-aspartate | Glycyl-L-aspartate + H2O <=> L-aspartate + Glycine | cytosol | 3.4.11.23 | IC68_RS20190 or IC68_RS06645 or IC68_RS03345 | -
Hydrolysis of Glycyl-L-glutamine | Glycyl-L-glutamine + H2O <=> L-glutamine + Glycine | cytosol | 3.4.11.23 | IC68_RS20190 or IC68_RS06645 or IC68_RS03345 | -
Hydrolysis of Glycyl-L-glutamate | Glycyl-L-glutamate + H2O <=> L-glutamate + Glycine | cytosol | 3.4.11.23 | IC68_RS20190 or IC68_RS06645 or IC68_RS03345 | -
Hydrolysis of Glycylleucine | Glycylleucine + H2O <=> Glycine + L-leucine | cytosol | 3.4.11.2 | IC68_RS20190 or IC68_RS06645 or IC68_RS03345 | -
Hydrolysis of Glycylphenylalanine | Glycylphenylalanine + H2O <=> Glycine + L-phenylalanine | cytosol | 3.4.11.2 | IC68_RS20190 or IC68_RS06645 or IC68_RS03345 | -
Hydrolysis of Prolylglycine | Glycylproline + H2O <=> Glycine + L-proline | cytosol | 3.4.13.18 | IC68_RS20190 or IC68_RS06645 or IC68_RS03345 | -
Hydrolysis of Glycyl-L-tyrosine | Glycyl-L-tyrosine + H2O <=> Glycine + L-tyrosine | cytosol | 3.4.11.23 | IC68_RS20190 or IC68_RS06645 or IC68_RS03345 | -
Gly-Cys aminopeptidase | Gly-Cys + H2O => L-cysteine + Glycine | cytosol | - | IC68_RS20190 or IC68_RS06645 or IC68_RS03345 | -

Genes: IC68_RS20190, IC68_RS06645, IC68_RS03345

Subsystem: Peptide metabolism